Porphyrin and chlorophyll metabolism in an organism or community that the file does not name
Subsystem of Cherry (AsaLap/PlantGEMs), a genome-scale metabolic model of an organism or community that the file does not name. It holds 16 reactions and 23 genes.

reaction | equation | compartment | EC | gene rule | PMID
R03220_c: coproporphyrinogen III oxidase, putative / coproporphyrinogenase, putative / coprogen oxidase, putative | Coproporphyrinogen III + Oxygen_c → Protoporphyrinogen IX + 2 CO2_c + 2 H2O_c | cytosol | 1.3.3.3 | mRNA:PAV03_REGINAg0166331 or mRNA:000413F_QUIVER_OBJg0450221 | -
R00084_c: hydroxymethylbilane synthase (porphobilinogen deaminase, chloroplast) (pre-uroporphyrinogen synthase) | 4 Porphobilinogen + H2O_c → Hydroxymethylbilane + 4 NH3_c | cytosol | 2.5.1.61 | mRNA:PAV01_REGINAg0051601 | -
R03877_c: magnesium-chelatase subunit chlD, chloroplast, putative / Mg-protoporphyrin IX chelatase, putative (CHLD) | Magnesium + ATP_c + Protoporphyrin + H2O_c → Magnesium protoporphyrin + ADP_c + Orthophosphate_c + 2 H+_c | cytosol | 6.6.1.1 | mRNA:PAV04_REGINAg0221861 or mRNA:PAV04_REGINAg0191961 or mRNA:PAV07_REGINAg0330061 | -
R04109_c: glutamyl-tRNA reductase 2 / GluTR (HEMA2) | L-Glutamyl-tRNA(Glu)_c + NADPH + H+_c → tRNA(Glu)_c + (S)-4-Amino-5-oxopentanoate + NADP+ | cytosol | 1.2.1.70 | mRNA:PAV01_REGINAg0076351 or mRNA:PAV08_REGINAg0374331 or mRNA:000347F_QUIVER_OBJg0441371 or mRNA:PAV01_REGINAg0076351 or mRNA:PAV08_REGINAg0374331 or mRNA:000347F_QUIVER_OBJg0441371 or mRNA:PAV01_REGINAg0076351 or mRNA:PAV08_REGINAg0374331 | -
R02272_c: glutamate-1-semialdehyde 2,1-aminomutase 2 (GSA 2) / glutamate-1-semialdehyde aminotransferase 2 (GSA-AT 2) | (S)-4-Amino-5-oxopentanoate → 5-Aminolevulinate | cytosol | 5.4.3.8 | mRNA:PAV05_REGINAg0249531 or mRNA:PAV05_REGINAg0249531 | -
R00036_c: porphobilinogen synthase, putative / delta-aminolevulinic acid dehydratase, putative | 2 5-Aminolevulinate → Porphobilinogen + 2 H2O_c | cytosol | 4.2.1.24 | mRNA:PAV01_REGINAg0070691 or mRNA:PAV01_REGINAg0070691 | -
R05618_c: coronatine-responsive protein / coronatine-induced protein 1 (CORI1) | Chlorophyll a_c + H2O_c → Chlorophyllide + Phytol | cytosol | 3.1.1.14 | mRNA:PAV08_REGINAg0398291 | -
R06284_c: chlorophyll synthetase, putative | Phytyl diphosphate + Chlorophyllide → Chlorophyll a_c + Pyrophosphate_c | cytosol | 2.5.1.62 | mRNA:PAV06_REGINAg0304031 | -
R06265_c: dicarboxylate diiron protein, putative (Crd1) | Magnesium protoporphyrin monomethyl ester + NADPH + H+_c + Oxygen_c ⇌ 13(1)-Hydroxy-magnesium-protoporphyrin IX 13-monomethyl ester + NADP+ + H2O_c | cytosol | 1.14.13.81 | mRNA:PAV07_REGINAg0324481 | -
R06266_c: dicarboxylate diiron protein, putative (Crd1) | 13(1)-Hydroxy-magnesium-protoporphyrin IX 13-monomethyl ester + NADPH + H+_c + Oxygen_c ⇌ 13(1)-Oxo-magnesium-protoporphyrin IX 13-monomethyl ester + NADP+ + 2 H2O_c | cytosol | 1.14.13.81 | mRNA:PAV07_REGINAg0324481 | -
R06267_c: dicarboxylate diiron protein, putative (Crd1) | 13(1)-Oxo-magnesium-protoporphyrin IX 13-monomethyl ester + NADPH + H+_c + Oxygen_c ⇌ Divinylprotochlorophyllide + NADP+ + 2 H2O_c | cytosol | 1.14.13.81 | mRNA:PAV07_REGINAg0324481 | -
R03222_c: protoporphyrinogen oxidase (PPOX) | 2 Protoporphyrinogen IX + 3 Oxygen_c → 2 Protoporphyrin + 6 H2O_c | cytosol | 1.3.3.4 | mRNA:PAV03_REGINAg0138421 or mRNA:PAV03_REGINAg0182261 | -
R00310_c: ferrochelatase II | Protoporphyrin + Fe2+ → Heme + 2 H+_c | cytosol | 4.99.1.1 | mRNA:PAV01_REGINAg0060461 or mRNA:PAV06_REGINAg0316631 | -
R07411_c: COX10 (CYTOCHROME C OXIDASE 10); prenyltransferase | Heme → Heme O | cytosol | 2.5.1.- | mRNA:PAV01_REGINAg0081271 | -
R07412_c: COX15 (CYTOCHROME C OXIDASE 15)  [SP:Q9FKT8_ARATH] | Heme O → Heme A | cytosol | - | mRNA:PAV04_REGINAg0217781 or mRNA:000109F_QUIVER_OBJg0419981 or mRNA:PAV08_REGINAg0375801 | -
R06895_c: coproporphyrinogen oxidase - related | Coproporphyrinogen III + 2 S-Adenosyl-L-methionine → 2 5'-Deoxyadenosine + Protoporphyrinogen IX + 2 CO2_c + 2 L-Methionine | cytosol | 1.3.99.22 | mRNA:PAV05_REGINAg0251221 | -

Genes: mRNA:PAV01_REGINAg0070691, mRNA:PAV01_REGINAg0051601, mRNA:PAV01_REGINAg0060461, mRNA:PAV06_REGINAg0316631, mRNA:PAV05_REGINAg0249531, mRNA:PAV03_REGINAg0166331, mRNA:000413F_QUIVER_OBJg0450221, mRNA:PAV03_REGINAg0138421, mRNA:PAV03_REGINAg0182261, mRNA:PAV04_REGINAg0221861, mRNA:PAV04_REGINAg0191961, mRNA:PAV07_REGINAg0330061, mRNA:PAV01_REGINAg0076351, mRNA:PAV08_REGINAg0374331, mRNA:000347F_QUIVER_OBJg0441371, mRNA:PAV08_REGINAg0398291, mRNA:PAV07_REGINAg0324481, mRNA:PAV06_REGINAg0304031, mRNA:PAV05_REGINAg0251221, mRNA:PAV01_REGINAg0081271, mRNA:PAV04_REGINAg0217781, mRNA:000109F_QUIVER_OBJg0419981, mRNA:PAV08_REGINAg0375801